One subsystem of Path2Models BMID000000141988, a genome-scale metabolic model of Variovorax paradoxus (strain EPS): 9 reactions and 6 genes.
The model assigns no subsystems; reactions are grouped by the KEGG pathway of their KEGG reaction, so a group may be only a fragment of its pathway. Arrows are two-way because the pipeline did not curate directions.

1. 15-cis-phytoene:acceptor oxidoreductase, EC 1.3.5.5, 1.3.99.-, 1.3.99.28, 1.3.99.29, 1.3.99.30, 1.3.99.31
   all-trans-zeta-carotene + AH2 <=> all-trans-phytofluene + an oxidized electron acceptor  (intracellular)
   Genes: Varpa_2790

2. 15-cis-phytoene:plastoquinone oxidoreductase, EC 1.3.5.5
   all-trans-phytofluene + AH2 <=> all-trans-phytoene + an oxidized electron acceptor  (intracellular)
   Genes: Varpa_2790

3. prephytoene diphosphate:geranylgeranyl-diphosphate geranylgeranyltransferase, EC 2.5.1.32, 2.5.1.99
   diphosphate(3-) + all-trans-phytoene <=> (1R,2R,3R)-prephytoene diphosphate  (intracellular)
   Genes: Varpa_3428

4. prephytoene diphosphate:geranylgeranyl-diphosphate geranylgeranyltransferase, EC 2.5.1.32
   diphosphate(3-) + 15-cis-phytoene <=> (1R,2R,3R)-prephytoene diphosphate  (intracellular)
   Genes: Varpa_3428 or MetaCyc_GHGJ_3463_MONOMER

5. Geranylgeranyl-diphosphate:geranylgeranyl-diphosphate geranylgeranyltransferase, EC 2.5.1.32, 2.5.1.99
   2 Geranylgeranyl diphosphate <=> diphosphate(3-) + (1R,2R,3R)-prephytoene diphosphate  (intracellular)
   Genes: Varpa_3428 or MetaCyc_GHGJ_3463_MONOMER

6. farnesyl-diphosphate:farnesyl-diphosphate farnesyltransferase, EC 2.5.1.-, 2.5.1.103, 2.5.1.21, 2.5.1.96
   2 Farnesyl diphosphate <=> diphosphate(3-) + presqualene diphosphate  (intracellular)
   Genes: MetaCyc_GHGJ_3462_MONOMER

7. torulene:oxygen 4',5'-oxidoreductase (bond-cleaving), EC 1.13.11.59
   dioxygen + torulene <=> 3-methylbut-2-enal + 4'-apo-beta-carotenal  (intracellular)
   Genes: MetaCyc_GHGJ_18_MONOMER or MetaCyc_GHGJ_4619_MONOMER

8. 15-cis-phytoene:plastoquinone oxidoreductase, EC 1.3.5.5
   15-cis-phytoene + Plastoquinone <=> 15,9'-di-cis-phytofluene + Plastoquinol  (intracellular)
   Genes: Varpa_2790

9. 15,9'-dicis-phytofluene:plastoquinone oxidoreductase, EC 1.3.5.5
   9,9',15-tri-cis-zeta-carotene + Plastoquinol <=> 15,9'-di-cis-phytofluene + Plastoquinone  (intracellular)
   Genes: Varpa_2790

Subsystem: Carotenoid biosynthesis